Arginine and proline metabolism in Chlamydia trachomatis serovar B (strain Jali20/OT)
Subsystem of Path2Models BMID000000141189, a genome-scale metabolic model of Chlamydia trachomatis serovar B (strain Jali20/OT). It holds 1 reaction and 1 gene.
The model assigns no subsystems; reactions are grouped by the KEGG pathway of their KEGG reaction, so a group may be only a fragment of its pathway. Arrows are two-way because the pipeline did not curate directions.

1. L-arginine carboxy-lyase (agmatine-forming) (MNXR778_i), EC 4.1.1.19
   H(+) + L-argininium(1+) ⇌ CO(2) + agmatinium(2+)  (intracellular)
   Genes: MetaCyc_GJU4_394_MONOMER